Citric acid cycle in Staphylococcus aureus M0877
Subsystem of AGORA2 Staphylococcus aureus M0877, a genome-scale metabolic model of Staphylococcus aureus M0877, version 2.01. It holds 22 reactions and 23 genes.

1. aconitase (half-reaction A, Citrate hydro-lyase) (ACONTa), EC 4.2.1.3
   Citrate <=> cis-Aconitate + Water  (cytosol)
   Genes: B466_RS13055 and unknown gene

2. aconitase (half-reaction B, Isocitrate hydro-lyase) (ACONTb), EC 4.2.1.3
   cis-Aconitate + Water <=> Isocitrate  (cytosol)
   Genes: unknown gene and B466_RS13055

3. isocitrate dehydrogenase NAD irreversible (ICDHxi)
   Isocitrate + Nicotinamide adenine dinucleotide => 2-Oxoglutarate + Carbon dioxide + Nicotinamide adenine dinucleotide - reduced  (cytosol)

4. 2-oxoglutarate synthase (rev) (OOR2r), EC 1.2.7.3
   Carbon dioxide + Reduced ferredoxin + Succinyl-CoA <=> 2-Oxoglutarate + Coenzyme A + Oxidized ferredoxin + proton  (cytosol)
   Genes: 1213730.3.1885_15.peg or 1213730.3.1886_14.peg

5. 2-oxoglutarate dehydrogenase (r0163c), EC 1.2.4.2
   2-Oxoglutarate + proton + Thiamine diphosphate => 3-Carboxy-1-hydroxypropyl-ThPP + Carbon dioxide  (cytosol)
   Genes: 1213730.3.1744_11.peg or 1213730.3.1745_12.peg

6. 3-Carboxy-1-hydroxypropyl-ThPP:lipoamide (3CARLPDH), EC 1.2.4.2
   3-Carboxy-1-hydroxypropyl-ThPP + lipoamide <=> S-Succinyldihydrolipoamide + Thiamine diphosphate  (cytosol)
   Genes: 1213730.3.1744_11.peg or 1213730.3.1745_12.peg

7. Isocitrate Dehydrogenase (NADP) (ICDHy), EC 1.1.1.42
   Isocitrate + Nicotinamide adenine dinucleotide phosphate => 2-Oxoglutarate + Carbon dioxide + Nicotinamide adenine dinucleotide phosphate - reduced  (cytosol)
   Genes: 1213730.3.1476_7.peg

8. Oxaloacetate synthase, reversible (OAASr), EC 2.3.3.1, 2.3.3.3, 4.1.3.7
   Citrate + Coenzyme A + proton <=> Acetyl-CoA + Water + Oxaloacetate  (cytosol)
   Genes: 1213730.3.1475.peg

9. Malate Dehydrogenase (MDH), EC 1.1.1.299, 1.1.1.37
   L-malate + Nicotinamide adenine dinucleotide <=> proton + Nicotinamide adenine dinucleotide - reduced + Oxaloacetate  (cytosol)
   Genes: 1213730.3.286_38.peg or 1213730.3.609_38.peg

10. phosphoenolpyruvate carboxykinase (PPCK), EC 4.1.1.49
   ATP + Oxaloacetate => ADP + Carbon dioxide + Phosphoenolpyruvate  (cytosol)
   Genes: 1213730.3.1371_20.peg

11. succinate dehyrdogenase (SUCD4), EC 1.3.99.1
   Flavin adenine dinucleotide reduced + Ubiquinone-8 <=> Flavin adenine dinucleotide oxidized + Ubiquinol-8  (cytosol)
   Genes: (B466_RS14125 and B466_RS14120) or B466_RS14130

12. fumarate reductase (FRD7), EC 1.3.99.1
   Fumarate + Ubiquinol-8 => Ubiquinone-8 + Succinate  (cytosol)

13. succinate dehydrogenase (SUCD1), EC 1.3.5.2
   Flavin adenine dinucleotide oxidized + Succinate <=> Flavin adenine dinucleotide reduced + Fumarate  (cytosol)
   Genes: B466_RS14130 and B466_RS14125 and B466_RS14120

14. Fumarase (FUM), EC 4.2.1.2
   Fumarate + Water <=> L-malate  (cytosol)
   Genes: 1213730.3.1326_36.peg

15. (S)-Malate:FAD oxidoreductase, irreversible (MALFADOi)
   Flavin adenine dinucleotide oxidized + L-malate => Flavin adenine dinucleotide reduced + Oxaloacetate  (cytosol)
   Genes: B466_RS07000 or B466_RS08120

16. Malate dehydrogenase (ubiquinone 8 as acceptor) (MDH2), EC 1.1.5.4
   L-malate + Ubiquinone-8 => Oxaloacetate + Ubiquinol-8  (cytosol)
   Genes: 1213730.3.838_40.peg

17. Malate dehydrogenase (menaquinone 8 as acceptor) (MDH3), EC 1.1.5.4
   L-malate + Menaquinone 8 => Menaquinol 8 + Oxaloacetate  (cytosol)
   Genes: 1213730.3.838_40.peg

18. malic enzyme (NAD) (ME1), EC 1.1.1.38
   L-malate + Nicotinamide adenine dinucleotide => Carbon dioxide + Nicotinamide adenine dinucleotide - reduced + Pyruvate  (cytosol)
   Genes: B466_RS15800

19. succinate dehydrogenase (irreversible) (SUCDi), EC 1.3.5.2
   Ubiquinone-8 + Succinate => Fumarate + Ubiquinol-8  (cytosol)
   Genes: 1213730.3.2026_28.peg or 1213730.3.2027_27.peg or 1213730.3.2028_32.peg

20. succinate dehydrogenase (irreversible) (menaquinone8) (SUCDimq)
   Menaquinone 8 + Succinate => Fumarate + Menaquinol 8  (cytosol)
   Genes: 1213730.3.2026_28.peg or 1213730.3.2027_27.peg or 1213730.3.2028_32.peg

21. succinyl-CoA synthetase (ADP-forming) (SUCOAS), EC 6.2.1.5
   ATP + Coenzyme A + Succinate <=> ADP + hydrogenphosphate + Succinyl-CoA  (cytosol)
   Genes: 1213730.3.1929_20.peg or 1213730.3.1930_21.peg

22. succinyl-CoA:enzyme N6-(dihydrolipoyl)lysine S-succinyltransferase, irreversible (r0556ci)
   dihydrolipoamide + Succinyl-CoA => S-Succinyldihydrolipoamide + Coenzyme A  (cytosol)
   Genes: 1213730.3.1744_11.peg or 1213730.3.1745_12.peg